One subsystem of KBase model GCF_000829195.1, a genome-scale metabolic model of Bacillus sp. OxB-1: 3 reactions and 3 genes.
The model file names no subsystems; reactions are grouped by the subsystem or pathway that their identifiers have in BiGG, VMH, KEGG or MetaCyc, so a group may be only a fragment of its pathway.

- APS + trdrd => AMP + H+ + Sulfite + trdox in the cytosol. AMP,sulfite:thioredoxin-disulfide oxidoreductase(adenosine-5'-phosphosulfate-forming) (EC 1.8.4.10), encoded by OXB_RS17650.
- 3 H2O + 3 NADP + H2S <=> 3 NADPH + 3 H+ + Sulfite in the cytosol. hydrogen-sulfide:NADP+ oxidoreductase (EC 1.8.1.2, 1.8.2.2), encoded by OXB_RS17595 and OXB_RS17590.
- 3-phosphoadenylylsulfate + trdrd => Adenosine 3-5-bisphosphate + H+ + Sulfite + trdox in the cytosol. adenosine 3',5'-bisphosphate,sulfite:oxidized-thioredoxin oxidoreductase (3'-phosphoadenosine-5'-phosphosulfate -forming) (EC 1.8.4.8), encoded by OXB_RS17650.

Genes: OXB_RS17650, OXB_RS17595, OXB_RS17590

Subsystem: Sulfur metabolism